One subsystem of AGORA2 Staphylococcus aureus A9781, a genome-scale metabolic model of Staphylococcus aureus A9781, version 2.01: 6 reactions and 4 genes.

- L-3-Cyanoalanine + L-glutamate + H+ <-> gamma-Glutamyl-beta-cyanoalanine + H2O in the cytosol. (5-Glutamyl)-peptide:amino-acid 5-glutamyltransferase (EC 2.3.2.2), encoded by SAOG_RS08775. MetaNetX MNXR74185.
- L-3-Cyanoalanine + L-glutamate + 2 H+ -> gamma-Glutamyl-3-aminopropiononitrile + CO2 + H2O in the cytosol. (5-Glutamyl)-peptide:amino-acid 5-glutamyltransferase (EC 2.3.2.2), encoded by SAOG_RS08775. MetaNetX MNXR79647.
- L-cysteinylglycine + H2O -> L-cysteine + Glycine in the cytosol. Alanyl Aminopeptidase (Cys-Gly) (EC 3.4.11.1, 3.4.11.2, 3.4.11.23, 3.4.13.-, 3.4.13.18), encoded by SAOG_RS07660 or SAOG_RS15405 or SAOG_RS06930. Rhea 28786; KEGG R00899; MetaNetX MNXR95828.
- ATP + L-cysteine + L-glutamate -> ADP + gamma-L-Glutamyl-L-cysteine + H+ + phosphate in the cytosol. Gamma-Glutamylcysteine Synthetase (EC 6.3.2.2), no gene assigned. Rhea 13288; KEGG R00894; MetaNetX MNXR100074.
- ATP + gamma-L-Glutamyl-L-cysteine + Glycine -> ADP + Reduced glutathione + H+ + phosphate in the cytosol. Glutathione Synthetase (EC 6.3.2.3), no gene assigned. Rhea 13560; KEGG R00497; MetaNetX MNXR100450.
- L-cysteinylglycine + L-glutamate -> Reduced glutathione + H2O in the cytosol. Gamma-glutamyltransferase (EC 2.3.2.2), encoded by SAOG_RS08775. MetaNetX MNXR31648.

Subsystem: Glutathione metabolism